Path2Models BMID000000141884: Aminoacyl-tRNA biosynthesis
Organism: Mycobacterium paratuberculosis (strain ATCC BAA-968 / K-10)
23 reactions and 25 genes.
The model assigns no subsystems; reactions are grouped by the KEGG pathway of their KEGG reaction, so a group may be only a fragment of its pathway. Arrows are two-way because the pipeline did not curate directions.

1. selenophosphate:L-seryl-tRNASec selenium transferase, EC 2.9.1.1
   H(+) + phosphate + L-selenocysteinyl-tRNA(Sec) <-> selenophosphate + L-seryl-tRNA(Sec)  (intracellular)
   Genes: MAP0365c
   KEGG R08219

2. L-serine:tRNASec ligase (AMP-forming), EC 6.1.1.11
   H(+) + ATP + L-serine + tRNA(Sec) <-> diphosphate(3-) + AMP + L-seryl-tRNA(Sec)  (intracellular)
   Genes: MAP0197
   KEGG R08218

3. L-glutamate:tRNA(Glu) ligase (AMP-forming), EC 6.1.1.17, 6.1.1.24
   ATP + L-glutamate + tRNA(Glu) <-> diphosphate(3-) + AMP + L-glutamyl-tRNA(Glu)  (intracellular)
   Genes: MAP3029c
   KEGG R05578

4. Glu-tRNA(Gln):L-glutamine amido-ligase(ADP-forming), EC 6.3.5.7
   H2O + ATP + L-glutamine zwitterion + L-glutamyl-tRNA(Glu) <-> 2 H(+) + ADP + L-glutamate + Gln-tRNA(Gln) + phosphate  (intracellular)
   Genes: MAP3042c or MAP3045c or MAP3046c
   KEGG R03905

5. Asp-tRNA(Asn):L-glutamine amido-ligase (ADP-forming), EC 6.3.5.6
   H2O + ATP + L-glutamine zwitterion + L-aspartyl-tRNA(Asn) <-> 2 H(+) + ADP + L-glutamate + Asn-tRNA(Asn) + phosphate  (intracellular)
   Genes: MAP3042c or MAP3045c or MAP3046c
   KEGG R04212

6. L-Isoleucine:tRNA(Ile) ligase (AMP-forming), EC 6.1.1.5
   H(+) + diphosphate(3-) + AMP + L-isoleucyl-tRNA(Ile) <-> L-isoleucine zwitterion + ATP + tRNA(Ile)  (intracellular)
   Genes: MAP1246
   KEGG R03656

7. L-Histidine:tRNA(His) ligase (AMP-forming), EC 6.1.1.21
   H(+) + diphosphate(3-) + AMP + L-histidyl-tRNA(His) <-> L-histidine zwitterion + ATP + tRNA(His)  (intracellular)
   Genes: MAP1052
   KEGG R03655

8. L-Phenylalanine:tRNA(Ala) ligase (AMP-forming), EC 6.1.1.20
   H(+) + diphosphate(3-) + AMP + L-phenylalanyl-tRNA(Phe) <-> ATP + tRNA(Phe) + L-phenylalanine  (intracellular)
   Genes: MAP1359 or MAP1360
   KEGG R03660

9. L-Arginine:tRNA(Arg) ligase (AMP-forming), EC 6.1.1.19
   2 H(+) + diphosphate(3-) + AMP + Arg-tRNA(Arg) <-> ATP + L-argininium(1+) + tRNA(Arg)  (intracellular)
   Genes: MAP2470c
   KEGG R03646

10. L-Cysteine:tRNA(Cys) ligase (AMP-forming), EC 6.1.1.16
   H(+) + ATP + L-cysteine zwitterion + tRNA(Cys) <-> diphosphate(3-) + AMP + L-cysteinyl-tRNA(Cys)  (intracellular)
   Genes: MAP0478
   KEGG R03650

11. glycine:tRNA(Gly) ligase (AMP-forming), EC 6.1.1.14
   H(+) + diphosphate(3-) + AMP + glycyl-tRNA(Gly) <-> glycine + ATP + tRNA(Gly)  (intracellular)
   Genes: MAP2137c
   KEGG R03654

12. L-Aspartate:tRNA(Asp) ligase (AMP-forming), EC 6.1.1.12, 6.1.1.23
   ATP + L-aspartate(1-) + tRNA(Asp) <-> diphosphate(3-) + AMP + L-aspartyl-tRNA(Asn)  (intracellular)
   Genes: MAP1063
   KEGG R05577

13. L-Serine:tRNA(Ser) ligase (AMP-forming), EC 6.1.1.11
   H(+) + diphosphate(3-) + AMP + L-seryl-tRNA(Ser) <-> ATP + L-serine + tRNA(Ser)  (intracellular)
   Genes: MAP0197
   KEGG R03662

14. L-Methionine:tRNAMet ligase (AMP-forming), EC 6.1.1.10
   H(+) + diphosphate(3-) + AMP + Met-tRNA(Met) <-> ATP + L-methionine zwitterion + tRNA(Met)  (intracellular)
   Genes: MAP0972c
   KEGG R03659

15. L-Valine:tRNAVal ligase (AMP-forming), EC 6.1.1.9
   H(+) + diphosphate(3-) + AMP + L-valyl-tRNA(Val) <-> L-valine zwitterion + ATP + tRNA(Val)  (intracellular)
   Genes: MAP2271c
   KEGG R03665

16. L-Alanine:tRNA(Ala) ligase (AMP-forming), EC 6.1.1.7
   H(+) + diphosphate(3-) + AMP + Ala-tRNA(Ala) <-> ATP + L-alanine zwitterion + tRNA(Ala)  (intracellular)
   Genes: MAP1077
   KEGG R03038

17. L-Lysine:tRNALys ligase (AMP-forming), EC 6.1.1.6
   H(+) + ATP + L-lysinium(1+) + MNXM95609 <-> diphosphate(3-) + AMP + L-lysyl-tRNA(Lys)  (intracellular)
   Genes: MAP0459 or MAP1351c
   KEGG R03658

18. L-Leucine:tRNA(Leu) ligase (AMP-forming), EC 6.1.1.4
   H(+) + diphosphate(3-) + AMP + Leu-tRNA(Leu) <-> L-leucine zwitterion + ATP + tRNA(Leu)  (intracellular)
   Genes: MAP0048
   KEGG R03657

19. L-Threonine:tRNA(Thr) ligase (AMP-forming), EC 6.1.1.3
   H(+) + diphosphate(3-) + AMP + L-threonyl-tRNA(Thr) <-> L-threonine zwitterion + ATP + tRNA(Thr)  (intracellular)
   Genes: MAP2716c
   KEGG R03663

20. L-Tryptophan -tRNA(Trp) ligase (AMP-forming), EC 6.1.1.2
   H(+) + diphosphate(3-) + AMP + L-tryptophyl-tRNA(Trp) <-> ATP + tRNA(Trp) + L-tryptophan zwitterion  (intracellular)
   Genes: MAP3453c
   KEGG R03664

21. L-Tyrosine:tRNA(Tyr) ligase (AMP-forming), EC 6.1.1.1
   H(+) + diphosphate(3-) + AMP + L-tyrosyl-tRNA(Tyr) <-> ATP + L-tyrosine zwitterion + tRNA(Tyr)  (intracellular)
   Genes: MAP1396
   KEGG R02918

22. L-proline:tRNA(Pro) ligase (AMP-forming), EC 6.1.1.15
   H(+) + diphosphate(3-) + AMP + L-prolyl-tRNA(Pro) <-> L-proline + ATP + tRNA(Pro)  (intracellular)
   Genes: MAP2913c
   KEGG R03661

23. 10-Formyltetrahydrofolate:L-methionyl-tRNA N-formyltransferase, EC 2.1.2.9
   (6S)-5,6,7,8-tetrahydrofolate + N-formylmethionyl-tRNA(fMet) <-> 10-formyltetrahydrofolate(2-) + Met-tRNA(Met)  (intracellular)
   Genes: MAP1133
   KEGG R03940